AGORA2 Acinetobacter baumannii Naval 72: Inositol phosphate metabolism
Organism: Acinetobacter baumannii Naval 72
3 reactions and 1 gene.

1. Myo-Inositol 1-Phosphatase, EC 3.1.3.25
   H2O + 1D-myo-inositol 1-phosphate(2-) => myo-inositol + phosphate  (cytosol)
   Genes: ACINNAV72_RS11680

2. Myo-Inositol 3-Phosphatase, EC 3.1.3.25
   H2O + 1D-myo-inositol 3-phosphate(2-) => myo-inositol + phosphate  (cytosol)
   Genes: ACINNAV72_RS11680

3. Myo-Inositol 4-Phosphatase, EC 3.1.3.25
   H2O + 1D-myo-inositol 4-phosphate(2-) => myo-inositol + phosphate  (cytosol)
   Genes: ACINNAV72_RS11680